map00240 in Lactiplantibacillus plantarum WCFS1
Subsystem of AU3 (SystemsBioinformatics/pub-data), a genome-scale metabolic model of Lactiplantibacillus plantarum WCFS1. It holds 104 reactions and 60 genes.

1. Dihydrouracil dehydrogenase (NADP), EC 1.3.1.2
   NADP+ + 5,6-dihydrouracil <=> H+ + NADPH + Uracil  (cytosol)
   Genes: lp_2699

2. Uracil phosphoribosyltransferase, EC 2.4.2.9
   Uracil + 5-Phospho-alpha-D-ribose 1-diphosphate => UMP C9H11N2O9P + Diphosphate  (cytosol)
   Genes: (lp_2374) or (lp_1782) or (lp_2704)

3. 5'-nucleotidase (UMP), EC 3.1.3.5
   UMP C9H11N2O9P + H2O => Uridine + Phosphate  (cytosol)
   Genes: (lp_2879) or (lp_2235) or (lp_3400)

4. Uridine kinase (GTP:Uridine), EC 2.7.1.48
   GTP C10H12N5O14P3 + Uridine => UMP C9H11N2O9P + GDP C10H12N5O11P2 + H+  (cytosol)
   Genes: lp_1562

5. UMP kinase, EC 2.7.4.14, 2.7.4.22, 2.7.4.4
   ATP C10H12N5O13P3 + UMP C9H11N2O9P <=> UDP C9H11N2O12P2 + ADP C10H12N5O10P2  (cytosol)
   Genes: (lp_2053) or (lp_1883)

6. Nucleoside-diphosphate kinase (ATP:UDP), EC 2.7.4.6
   ATP C10H12N5O13P3 + UDP C9H11N2O12P2 <=> ADP C10H12N5O10P2 + UTP C9H11N2O15P3  (cytosol)
   Genes: (lp_1058) or (lp_0242)

7. Ribonucleoside triphosphate reductase  UTP, EC 1.17.4.2
   UTP C9H11N2O15P3 + Reduced thioredoxin => DUTP C9H11N2O14P3 + H2O + Oxidized thioredoxin  (cytosol)
   Genes: (lp_2932) or (lp_2673)

8. DUTP diphosphatase, EC 3.6.1.-, 3.6.1.23, 3.6.1.9
   DUTP C9H11N2O14P3 + H2O => Diphosphate + DUMP C9H11N2O8P + H+  (cytosol)
   Genes: lp_0604

9. DCMP deaminase, EC 3.5.4.12
   H2O + H+ + DCMP C9H12N3O7P <=> Ammonium + DUMP C9H11N2O8P  (cytosol)
   Genes: lp_2130

10. Uridylate kinase (dUMP), EC 2.7.4.13, 2.7.4.4, 2.7.4.9
   ATP C10H12N5O13P3 + DUMP C9H11N2O8P <=> ADP C10H12N5O10P2 + DUDP C9H11N2O11P2  (cytosol)
   Genes: (lp_0703) or (lp_1883) or (lp_2053)

11. Nucleoside-diphosphate kinase (ATP:dUDP), EC 2.7.4.6
   ATP C10H12N5O13P3 + DUDP C9H11N2O11P2 <=> ADP C10H12N5O10P2 + DUTP C9H11N2O14P3  (cytosol)
   Genes: (lp_1058) or (lp_0242)

12. 5'-nucleotidase (dUMP), EC 3.1.3.5, 3.1.3.89
   H2O + DUMP C9H11N2O8P => Phosphate + Deoxyuridine  (cytosol)
   Genes: (lp_0771) or (lp_2879) or (lp_3400)

13. Deoxyuridine kinase (ATP:Deoxyuridine), EC 2.7.1.145, 2.7.1.21
   ATP C10H12N5O13P3 + Deoxyuridine => DUMP C9H11N2O8P + ADP C10H12N5O10P2 + H+  (cytosol)
   Genes: lp_2379

14. Thymidylate synthase, EC 2.1.1.45
   5,10-Methylenetetrahydrofolate + DUMP C9H11N2O8P => 7,8-Dihydrofolate + DTMP C10H13N2O8P  (cytosol)
   Genes: lp_1870

15. DTMP kinase, EC 2.7.4.12, 2.7.4.13, 2.7.4.9
   ATP C10H12N5O13P3 + DTMP C10H13N2O8P <=> DTDP C10H13N2O11P2 + ADP C10H12N5O10P2  (cytosol)
   Genes: lp_0703

16. Nucleoside-diphosphate kinase (ATP:dTDP), EC 2.7.4.6
   DTDP C10H13N2O11P2 + ATP C10H12N5O13P3 <=> DTTP C10H13N2O14P3 + ADP C10H12N5O10P2  (cytosol)
   Genes: (lp_1058) or (lp_0242)

17. 5'-nucleotidase (dTMP), EC 3.1.3.35, 3.1.3.5, 3.1.3.89
   DTMP C10H13N2O8P + H2O => Thymidine C10H14N2O5 + Phosphate  (cytosol)
   Genes: (lp_0771) or (lp_2879) or (lp_3400)

18. Thymidine kinase (ATP:thymidine), EC 2.7.1.145, 2.7.1.21
   ATP C10H12N5O13P3 + Thymidine C10H14N2O5 => DTMP C10H13N2O8P + ADP C10H12N5O10P2 + H+  (cytosol)
   Genes: (lp_0703) or (lp_2379)

19. Deoxyuridine phosphorylase, EC 2.4.2.1, 2.4.2.2, 2.4.2.3
   Phosphate + Deoxyuridine <=> Uracil + 2-Deoxy-D-ribose 1-phosphate  (cytosol)
   Genes: lp_0125

20. Purine-nucleoside phosphorylase (Deoxyguanosine), EC 2.4.2.1, 2.4.2.4
   Phosphate + Deoxyguanosine <=> 2-Deoxy-D-ribose 1-phosphate + Guanine  (cytosol)
   Genes: lp_0125

21. Purine-nucleoside phosphorylase (Deoxyinosine), EC 2.4.2.1, 2.4.2.4
   Deoxyinosine + Phosphate <=> Hypoxanthine + 2-Deoxy-D-ribose 1-phosphate  (cytosol)
   Genes: lp_0125

22. Purine-nucleoside phosphorylase (Deoxyadenosine), EC 2.4.2.1
   Deoxyadenosine + Phosphate <=> Adenine + 2-Deoxy-D-ribose 1-phosphate  (cytosol)
   Genes: lp_0125

23. Purine-nucleoside phosphorylase (Adenosine), EC 2.4.2.1
   Adenosine + Phosphate <=> Alpha-D-Ribose 1-phosphate + Adenine  (cytosol)
   Genes: (lp_0125) or (lp_2181)

24. Purine-nucleoside phosphorylase (Xanthosine), EC 2.4.2.-, 2.4.2.1
   Xanthosine + Phosphate <=> Alpha-D-Ribose 1-phosphate + Xanthine  (cytosol)
   Genes: lp_0125

25. Purine nucleoside phosphorylase, EC 2.4.2, 2.4.2.1
   Phosphate + N Ribosylnicotinamide C11H15N2O5 <=> Nicotinamide + H+ + Alpha-D-Ribose 1-phosphate  (cytosol)
   Genes: lp_0125

26. CTP synthase (glutamine), EC 6.3.4.2
   H2O + L-Glutamine + UTP C9H11N2O15P3 + ATP C10H12N5O13P3 => 2 H+ + CTP C9H12N3O14P3 + L-Glutamate + ADP C10H12N5O10P2 + Phosphate  (cytosol)
   Genes: lp_0481

27. Nucleoside-diphosphate kinase (ATP:CDP), EC 2.7.4.6
   CDP C9H12N3O11P2 + ATP C10H12N5O13P3 <=> ADP C10H12N5O10P2 + CTP C9H12N3O14P3  (cytosol)
   Genes: (lp_1058) or (lp_0242) or (lp_1897)

28. Nucleoside triphosphate pyrophosphorylase (ctp), EC 3.6.1.65, 3.6.1.8, 3.6.1.9
   CTP C9H12N3O14P3 + H2O => CMP C9H12N3O8P + H+ + Diphosphate  (cytosol)
   Genes: lp_0452

29. CMP deaminase, EC 3.5.4.12
   CMP C9H12N3O8P + H2O + H+ => UMP C9H11N2O9P + Ammonium  (cytosol)
   Genes: lp_2130

30. 5'-nucleotidase (CMP), EC 3.1.3.5, 3.1.3.91
   CMP C9H12N3O8P + H2O => Cytidine + Phosphate  (cytosol)
   Genes: (lp_2235) or (lp_3400)

31. ITP:cytidine 5'-phosphotransferase, EC 2.7.1.48
   ITP C10H11N4O14P3 + Cytidine => H+ + CMP C9H12N3O8P + IDP C10H11N4O11P2  (cytosol)
   Genes: lp_1562

32. Cytidylate kinase (CMP), EC 2.7.4.14, 2.7.4.25
   CMP C9H12N3O8P + ATP C10H12N5O13P3 <=> ADP C10H12N5O10P2 + CDP C9H12N3O11P2  (cytosol)
   Genes: lp_1883

33. Ribonucleoside-diphosphate reductase (CDP), EC 1.17.4.1
   CDP C9H12N3O11P2 + Reduced thioredoxin => DCDP C9H12N3O10P2 + H2O + Oxidized thioredoxin  (cytosol)
   Genes: (lp_0693 and lp_0692) or (lp_2270)

34. Nucleoside-diphosphate kinase (ATP:dCDP), EC 2.7.4.6
   ATP C10H12N5O13P3 + DCDP C9H12N3O10P2 <=> DCTP C9H12N3O13P3 + ADP C10H12N5O10P2  (cytosol)
   Genes: (lp_1058) or (lp_0242)

35. Nucleoside triphosphate pyrophosphorylase (dctp), EC 3.6.1.12, 3.6.1.65, 3.6.1.9
   DCTP C9H12N3O13P3 + H2O => DCMP C9H12N3O7P + H+ + Diphosphate  (cytosol)
   Genes: lp_0452

36. 5'-nucleotidase (dCMP), EC 3.1.3.5, 3.1.3.89
   DCMP C9H12N3O7P + H2O => Deoxycytidine + Phosphate  (cytosol)
   Genes: (lp_3400) or (lp_0771)

37. Cytidylate kinase (dCMP), EC 2.7.4.13, 2.7.4.14, 2.7.4.25
   ATP C10H12N5O13P3 + DCMP C9H12N3O7P <=> DCDP C9H12N3O10P2 + ADP C10H12N5O10P2  (cytosol)
   Genes: lp_1883

38. Nucleoside diphosphate kinase  ATPIDP, EC 2.7.4.6
   ATP C10H12N5O13P3 + IDP C10H11N4O11P2 <=> ADP C10H12N5O10P2 + ITP C10H11N4O14P3  (cytosol)
   Genes: lp_0242

39. Uridine kinase (ITP:Uridine), EC 2.7.1.48
   ITP C10H11N4O14P3 + Uridine => H+ + UMP C9H11N2O9P + IDP C10H11N4O11P2  (cytosol)
   Genes: lp_1562

40. Nucleoside triphosphate pyrophosphorylase (itp), EC 3.6.1.-, 3.6.1.8, 3.6.1.9
   ITP C10H11N4O14P3 + H2O => Diphosphate + IMP C10H11N4O8P + H+  (cytosol)
   Genes: lp_2267

41. 5'-nucleotidase (IMP), EC 3.1.3.5, 3.1.3.99
   H2O + IMP C10H11N4O8P => Inosine + Phosphate  (cytosol)
   Genes: lp_3400

42. Inosine hydrolase, EC 3.2.2.1, 3.2.2.2, 3.2.2.8
   Inosine + H2O => Hypoxanthine + D-Ribose  (cytosol)
   Genes: (lp_2591) or (lp_0363) or (lp_3615)

43. Nucleoside-triphosphatase (ITP), EC 3.6.1, 3.6.1.5
   ITP C10H11N4O14P3 + H2O => Phosphate + IDP C10H11N4O11P2 + H+  (cytosol)
   Genes: (lp_1687) or (lp_1620)

44. Cytidine hydrolase, EC 3.2.2.3, 3.2.2.8
   Cytidine + H2O => Cytosine + D-Ribose  (cytosol)
   Genes: (lp_0363) or (lp_3615)

45. Cytosine deaminase, EC 3.5.4.1
   Cytosine + H+ + H2O => Ammonium + Uracil  (cytosol)
   Genes: lp_0696

46. Cytidine kinase (GTP), EC 2.7.1.213, 2.7.1.48
   Cytidine + GTP C10H12N5O14P3 => CMP C9H12N3O8P + H+ + GDP C10H12N5O11P2  (cytosol)
   Genes: lp_1562

47. ATP:cytidine 5'-phosphotransferase, EC 2.7.1.213, 2.7.1.48
   Cytidine + ATP C10H12N5O13P3 => ADP C10H12N5O10P2 + H+ + CMP C9H12N3O8P  (cytosol)
   Genes: lp_1562

48. Ribonucleoside triphosphate reductase  CTP, EC 1.17.4.2
   CTP C9H12N3O14P3 + Reduced thioredoxin => Oxidized thioredoxin + H2O + DCTP C9H12N3O13P3  (cytosol)
   Genes: (lp_2932) or (lp_2673)

49. Nucleoside-triphosphatase (CTP), EC 3.6.1.15, 3.6.1.5
   CTP C9H12N3O14P3 + H2O => Phosphate + CDP C9H12N3O11P2 + H+  (cytosol)
   Genes: (lp_1687) or (lp_1620)

50. CTP synthase  NH3, EC 6.3.4.2
   ATP C10H12N5O13P3 + Ammonium + UTP C9H11N2O15P3 => ADP C10H12N5O10P2 + Phosphate + CTP C9H12N3O14P3 + 2 H+  (cytosol)
   Genes: lp_0481

51. Ribonucleoside-diphosphate reductase (UDP), EC 1.17.4.1
   Reduced thioredoxin + UDP C9H11N2O12P2 => H2O + Oxidized thioredoxin + DUDP C9H11N2O11P2  (cytosol)
   Genes: (lp_0693 and lp_0692) or (lp_2270)

52. Uridine kinase  ATPUridine, EC 2.7.1.213, 2.7.1.48
   Uridine + ATP C10H12N5O13P3 => UMP C9H11N2O9P + H+ + ADP C10H12N5O10P2  (cytosol)
   Genes: lp_1562

53. Uridine hydrolase, EC 3.2.2.3
   Uridine + H2O => Uracil + D-Ribose  (cytosol)
   Genes: (lp_0363) or (lp_3615)

54. Nucleoside diphosphatase  GDP, EC 3.6.1.42, 3.6.1.5, 3.6.1.6
   H2O + GDP C10H12N5O11P2 => GMP C10H12N5O8P + Phosphate + H+  (cytosol)
   Genes: lp_0864

55. 5'-nucleotidase (GMP), EC 3.1.3.5
   GMP C10H12N5O8P + H2O => Guanosine + Phosphate  (cytosol)
   Genes: (lp_2235) or (lp_3400)

56. Ribosylpyrimidine nucleosidase, EC 3.2.2.1, 3.2.2.8
   Guanosine + H2O => Guanine + D-Ribose  (cytosol)
   Genes: lp_3615

57. 5'-nucleotidase (AMP), EC 3.1.3.5
   H2O + AMP C10H12N5O7P => Phosphate + Adenosine  (periplasm)
   Genes: (lp_3400) or (lp_2237)

58. 5'-nucleotidase (XMP), EC 3.1.3.5
   H2O + Xanthosine 5'-phosphate => Xanthosine + Phosphate  (periplasm)
   Genes: (lp_3400) or (lp_2237)

59. Ribonucleoside triphosphate reductase  ATP, EC 1.17.4.2
   ATP C10H12N5O13P3 + Reduced thioredoxin => Oxidized thioredoxin + DATP C10H12N5O12P3 + H2O  (cytosol)
   Genes: (lp_2932) or (lp_2673)

60. Nucleoside-diphosphate kinase (ATP:dADP), EC 2.7.4.6
   ATP C10H12N5O13P3 + DADP C10H12N5O9P2 <=> DATP C10H12N5O12P3 + ADP C10H12N5O10P2  (cytosol)
   Genes: (lp_1058) or (lp_0242)

61. Carbamoyl-phosphate synthase (glutamine-hydrolysing), EC 6.3.5.5
   L-Glutamine + H2O + Bicarbonate + 2 ATP C10H12N5O13P3 => Phosphate + 2 ADP C10H12N5O10P2 + 2 H+ + Carbamoyl phosphate + L-Glutamate  (cytosol)
   Genes: (lp_2701 and lp_2700) or (lp_2700 and lp_1783) or (lp_2701 and lp_1783) or (lp_0526 and lp_1783) or (lp_2701) or (lp_2701 and lp_0526) or (lp_0526 and lp_2700) or (lp_0526) or (lp_0527) or (lp_1783) or (lp_2700) or (lp_0527 and lp_2700) or (lp_0527 and lp_0526)

62. Aspartate carbamoyltransferase, EC 2.1.3.2
   Carbamoyl phosphate + L-Aspartate => Phosphate + N-Carbamoyl-L-aspartate + H+  (cytosol)
   Genes: lp_2703

63. Dihydroorotase, EC 3.5.2.3
   (S)-Dihydroorotate + H2O <=> N-Carbamoyl-L-aspartate + H+  (cytosol)
   Genes: lp_2702

64. Peroxyureidoacrylate hydrolase, EC 3.5.1.110
   Ureidoacrylate peracid + H2O => Carbamate + Peroxyaminoacrylate + H+  (cytosol)
   Genes: lp_2612

65. 5'-nucleotidase (dAMP), EC 3.1.3.5, 3.1.3.89
   DAMP C10H12N5O6P + H2O => Deoxyadenosine + Phosphate  (periplasm)
   Genes: (lp_3400) or (lp_2237)

66. Orotate phosphoribosyltransferase, EC 2.4.2.10
   Orotidine 5'-phosphate + Diphosphate <=> Orotate C5H3N2O4 + 5-Phospho-alpha-D-ribose 1-diphosphate  (cytosol)
   Genes: lp_2697

67. 5'-nucleotidase (GMP), EC 3.1.3.5
   GMP C10H12N5O8P + H2O => Guanosine + Phosphate  (periplasm)
   Genes: (lp_3400) or (lp_2237)

68. 5'-nucleotidase (IMP), EC 3.1.3.5, 3.1.3.99
   IMP C10H11N4O8P + H2O => Phosphate + Inosine  (periplasm)
   Genes: (lp_3400) or (lp_2237)

69. Ribonucleoside-diphosphate reductase (GDP), EC 1.17.4.1
   Reduced thioredoxin + GDP C10H12N5O11P2 => DGDP C10H12N5O10P2 + H2O + Oxidized thioredoxin  (cytosol)
   Genes: (lp_0693 and lp_0692) or (lp_2270)

70. Nucleoside-diphosphate kinase (ATP:dGDP), EC 2.7.4.6
   DGDP C10H12N5O10P2 + ATP C10H12N5O13P3 <=> ADP C10H12N5O10P2 + DGTP C10H12N5O13P3  (cytosol)
   Genes: (lp_1058) or (lp_0242)

71. Ribonucleoside-diphosphate reductase (ADP), EC 1.17.4.1
   ADP C10H12N5O10P2 + Reduced thioredoxin => DADP C10H12N5O9P2 + Oxidized thioredoxin + H2O  (cytosol)
   Genes: (lp_0693 and lp_0692) or (lp_2270)

72. 2',3'-cyclic-nucleotide phosphodiesterase (CMP) (periplasm), EC 3.1.4.16
   2',3'-Cyclic CMP + H2O => H+ + 3 CMP C9H12N3O8P  (periplasm)
   Genes: lp_3400

73. 3'-nucleotidase (CMP) (periplasm), EC 3.1.3.6
   H2O + 3 CMP C9H12N3O8P => Phosphate + Cytidine  (periplasm)
   Genes: lp_3400

74. 5'-nucleotidase (dGMP), EC 3.1.3.5, 3.1.3.89
   H2O + DGMP C10H12N5O7P => Deoxyguanosine + Phosphate  (periplasm)
   Genes: (lp_3400) or (lp_2237)

75. 5'-nucleotidase (dGMP), EC 3.1.3.5, 3.1.3.89
   DGMP C10H12N5O7P + H2O => Deoxyguanosine + Phosphate  (cytosol)
   Genes: (lp_3400) or (lp_0771)

76. 5'-nucleotidase (dAMP), EC 3.1.3.5, 3.1.3.89
   H2O + DAMP C10H12N5O6P => Deoxyadenosine + Phosphate  (cytosol)
   Genes: (lp_3400) or (lp_0771)

77. 5'-nucleotidase (AMP), EC 3.1.3.5
   AMP C10H12N5O7P + H2O => Phosphate + Adenosine  (cytosol)
   Genes: (lp_2235) or (lp_3400)

78. Adenosine hydrolase, EC 3.2.2.1, 3.2.2.7, 3.2.2.8
   H2O + Adenosine => Adenine + D-Ribose  (cytosol)
   Genes: lp_0363

79. Adenosine kinase, EC 2.7.1.20, 2.7.1.74
   ATP C10H12N5O13P3 + Adenosine => ADP C10H12N5O10P2 + H+ + AMP C10H12N5O7P  (cytosol)
   Genes: (lp_1011) or (lp_1329) or (lp_1058) or (lp_2096)

80. 5'-nucleotidase (dUMP), EC 3.1.3.5, 3.1.3.89
   H2O + DUMP C9H11N2O8P => Phosphate + Deoxyuridine  (periplasm)
   Genes: lp_2237

81. Nucleoside triphosphate pyrophosphorylase (gtp), EC 3.6.1.-, 3.6.1.8, 3.6.1.9
   GTP C10H12N5O14P3 + H2O => Diphosphate + GMP C10H12N5O8P + H+  (cytosol)
   Genes: lp_0452

82. NAD diphosphatase, EC 3.6.1.22, 3.6.1.9
   H2O + NAD+ => NMN C11H14N2O8P + AMP C10H12N5O7P + 2 H+  (cytosol)
   Genes: (lp_1145) or (lp_3123)

83. Nicotinamide ribonucleotide phosphohydrolase, EC 3.1.3.-, 3.1.3.5
   H2O + NMN C11H14N2O8P => N Ribosylnicotinamide C11H15N2O5 + Phosphate  (cytosol)
   Genes: lp_3400

84. 5'-nucleotidase, EC 3.1.3.-, 3.1.3.5
   H2O + Nicotinate D-ribonucleotide => Phosphate + Nicotinate D-ribonucleoside  (cytosol)
   Genes: lp_3400

85. GTP diphosphohydrolase, EC 3.6.1.5
   GTP C10H12N5O14P3 + 2 H2O => GMP C10H12N5O8P + 2 H+ + 2 Phosphate  (cytosol)
   Genes: lp_1987

86. Malonic semialdehyde reductase, EC 1.1.1.-, 1.1.1.298
   H+ + Malonate semialdehyde + NADPH => NADP+ + 3-Hydroxypropanoate  (cytosol)
   Genes: (lp_3096) or (lp_3026) or (lp_3110) or (lp_2851) or (lp_2568) or (lp_2089)

87. Glutaminase, EC 1.4.1.13, 1.4.7.1, 3.5.1.2
   H2O + L-Glutamine => Ammonium + L-Glutamate  (periplasm)
   Genes: lp_2738

88. 2',3'-cyclic-nucleotide phosphodiesterase (AMP) (periplasm), EC 3.1.4.16
   H2O + 2',3'-Cyclic AMP => 3 AMP C10H12N5O7P + H+  (periplasm)
   Genes: lp_3400

89. 3'-nucleotidase (AMP) (periplasm), EC 3.1.3.6
   3 AMP C10H12N5O7P + H2O => Phosphate + Adenosine  (periplasm)
   Genes: lp_3400

90. 2',3'-cyclic-nucleotide phosphodiesterase (UMP) (periplasm), EC 3.1.4.16
   2',3'-Cyclic UMP + H2O => 3 UMP C9H11N2O9P + H+  (periplasm)
   Genes: lp_3400

91. 3'-nucleotidase (UMP) (periplasm), EC 3.1.3.6
   3 UMP C9H11N2O9P + H2O => Phosphate + Uridine  (periplasm)
   Genes: lp_3400

92. 5'-nucleotidase (dTMP), EC 3.1.3.35, 3.1.3.5, 3.1.3.89
   DTMP C10H13N2O8P + H2O => Phosphate + Thymidine C10H14N2O5  (periplasm)
   Genes: (lp_3400) or (lp_2237)

93. Orotidine-5'-phosphate decarboxylase, EC 4.1.1.23
   Orotidine 5'-phosphate + H+ => UMP C9H11N2O9P + CO2  (cytosol)
   Genes: lp_2698

94. Ribonucleoside triphosphate reductase  GTP, EC 1.17.4.2
   Reduced thioredoxin + GTP C10H12N5O14P3 => DGTP C10H12N5O13P3 + Oxidized thioredoxin + H2O  (cytosol)
   Genes: (lp_2932) or (lp_2673)

95. 5'-nucleotidase (CMP), EC 3.1.3.5, 3.1.3.91
   CMP C9H12N3O8P + H2O => Cytidine + Phosphate  (periplasm)
   Genes: (lp_3400) or (lp_2237)

96. 5'-nucleotidase (XMP), EC 3.1.3.5
   H2O + Xanthosine 5'-phosphate => Phosphate + Xanthosine  (cytosol)
   Genes: lp_3400

97. 2',3'-cyclic-nucleotide phosphodiesterase (GMP) (periplasm), EC 3.1.4.16
   2',3'-Cyclic GMP + H2O => Guanosine 3 phosphate C10H12N5O8P + H+  (periplasm)
   Genes: lp_3400

98. 3'-nucleotidase (GMP) (periplasm), EC 3.1.3.6
   H2O + Guanosine 3 phosphate C10H12N5O8P => Phosphate + Guanosine  (periplasm)
   Genes: lp_3400

99. Nucleoside-diphosphate kinase (ATP:GDP), EC 2.7.4.6
   ATP C10H12N5O13P3 + GDP C10H12N5O11P2 <=> GTP C10H12N5O14P3 + ADP C10H12N5O10P2  (cytosol)
   Genes: (lp_0242) or (lp_1058) or (lp_1897)

100. UDPglucose pyrophosphohydrolase, EC 3.6.1.45, 3.6.1.8, 3.6.1.9
   H2O + UDPglucose => UMP C9H11N2O9P + 2 H+ + D-Glucose 1-phosphate  (periplasm)
   Genes: lp_2237

101. 5'-nucleotidase (UMP), EC 3.1.3.5
   H2O + UMP C9H11N2O9P => Uridine + Phosphate  (periplasm)
   Genes: (lp_3400) or (lp_2237)

102. Nucleoside-diphosphate kinase (ATP dIDP), EC 2.7.4.6
   ATP C10H12N5O13P3 + DIDP; 2'-deoxyinosine-5'-diphosphate(3-) <=> ADP C10H12N5O10P2 + DITP(4-)  (cytosol)
   Genes: lp_0242

103. 5'-nucleotidase (dCMP), EC 3.1.3.5, 3.1.3.89
   H2O + DCMP C9H12N3O7P => Deoxycytidine + Phosphate  (periplasm)
   Genes: (lp_3400) or (lp_2237)

104. 5-Methylcytosine aminohydrolase, EC 3.5.4.1
   H+ + H2O + 5-Methylcytosine <=> Ammonium + Thymine C5H6N2O2  (cytosol)
   Genes: lp_0696

Genes: lp_2699, lp_2130, lp_1562, lp_0864, lp_3400, lp_2237, lp_0125, lp_2181, lp_0693, lp_0692, lp_2270, lp_2932, lp_2673, lp_2701, lp_2700, lp_1783, lp_0526, lp_0527, lp_2612, lp_0703, lp_1883, lp_2053, lp_2697, lp_2379, lp_0363, lp_3615, lp_0604, lp_2591, lp_1058, lp_0242, lp_1897, lp_0771, lp_2879, lp_2235, lp_2267, lp_0452, lp_1145, lp_3123, lp_0481, lp_1987, lp_3096, lp_3026, lp_3110, lp_2851, lp_2568, lp_2089, lp_2738, lp_2702, lp_1687, lp_1620, lp_2698, lp_2374, lp_1782, lp_2704, lp_0696, lp_1870, lp_1011, lp_1329, lp_2096, lp_2703